Arginine and proline metabolism in Staphylococcus aureus subsp. aureus 6850
Subsystem of 1392476.3 (emmamglass/PATHGENN), a genome-scale metabolic model of Staphylococcus aureus subsp. aureus 6850. It holds 33 reactions and 41 genes.
The model file names no subsystems; reactions are grouped by the subsystem or pathway that their identifiers have in BiGG, VMH, KEGG or MetaCyc, so a group may be only a fragment of its pathway.
Identifiers like bamn:BASU_0552 are KEGG genes, often of other species, which seem to stand in for this genome's matching genes.

1. Acetyl-Coa:Putrescine N-Acetyltransferase, EC 2.3.1.57
   Acetyl-CoA + Putrescine → N-Acetylputrescine + CoA + H+  (cytosol)
   Genes: bamn:BASU_0552 or tkr:C7K43_06980 or bcu:BCAH820_3210 or osi:DLJ48_06215

2. Creatinine iminohydrolase, EC 3.5.4.1, 3.5.4.21
   Creatinine + H2O + H+ ⇌ N-Methylhydantoin + NH3  (cytosol)
   Genes: sfa:Sfla_2548

3. Atp:L-Arginine Nomega-Phosphotransferase, EC 2.7.3.3
   L-Arginine + ATP ⇌ Phosphoarginine + ADP + H+  (cytosol)
   Genes: alp:LPB137_00180

4. D-Aspartate:2-oxoglutarate aminotransferase, EC 2.6.1.21
   D-Aspartate + 4-Hydroxy-2-oxoglutarate ⇌ 4-Hydroxy-L-glutamate + Oxaloacetate  (cytosol)
   Genes: sac:SACOL1800

5. L-erythro-4-Hydroxyglutamate:NAD+ oxidoreductase, EC 1.5.1.12, 1.5.99.8
   NADH + 2 H+ + 4-Hydroxy-L-glutamate ⇌ L-4-Hydroxyglutamatesemialdehyde + H2O + NAD  (cytosol)
   Genes: let:O77CONTIG1_03057 or saue:RSAU_002395

6. L-Arginine,NADPH:oxygen oxidoreductase (nitric-oxide-forming), EC 1.14.13.39
   3 NADPH + 4 O2 + 2 L-Arginine + H+ → 2 Citrulline + 2 NO + 4 H2O + 3 NADP  (cytosol)
   Genes: toq:HCG51_05865

7. N-(omega)-Hydroxyarginine,NADPH:oxygen oxidoreductase(nitric-oxide-forming), EC 1.14.13.165, 1.14.13.39
   2 N-(omega)-Hydroxyarginine + NADPH + 2 O2 ⇌ 2 H2O + NADP + H+ + 2 Citrulline + 2 NO  (cytosol)
   Genes: toq:HCG51_05865

8. L-Arginine,Nadph:Oxygen Oxidoreductase (N-(Omega)-Hydroxyarginine-Forming), EC 1.14.13.39
   NADPH + O2 + L-Arginine + H+ → H2O + NADP + N-(omega)-Hydroxyarginine  (cytosol)
   Genes: toq:HCG51_05865

9. HPROa, EC 1.5.1.2
   trans-4-Hydroxy-L-proline + NAD ⇌ 3-Hydroxy-L-1-pyrroline-5-carboxylate + NADH + 2 H+  (cytosol)
   Genes: fpla:A4U99_07255 or aka:TKWG_11425 or sar:SAR1579

10. L-hydroxyproline dehydrogenase (NADP), EC 1.5.1.2
   NADP + trans-4-Hydroxy-L-proline ⇌ NADPH + 2 H+ + 3-Hydroxy-L-1-pyrroline-5-carboxylate  (cytosol)
   Genes: fpla:A4U99_07255 or aka:TKWG_11425 or sar:SAR1579

11. 4-Guanidinobutanamide amidohydrolase, EC 3.5.1.4
   4-Guanidinobutanamide + H2O → 4-Guanidinobutanoate + NH3  (cytosol)
   Genes: lagg:B0E33_10030 or vei:Veis_0353

12. rxn05124, EC 1.4.3.-, 1.4.3.M3
   gamma-L-Glutamylputrescine + H2O + O2 → gamma-glutamyl-gamma-butyraldehyde + NH3 + H2O2  (cytosol)
   Genes: bac:BamMC406_5161

13. ARGININE-DEIMINASE-RXN, EC 3.5.3.6
   H2O + L-Arginine → NH3 + Citrulline  (cytosol)
   Genes: sam:MW2556

14. ARGINASE-RXN, EC 3.5.3.1
   H2O + L-Arginine ⇌ Ornithine + Urea  (cytosol)
   Genes: saue:RSAU_002000

15. 2-N-acetyl-L-ornithine:L-glutamate N-acetyltransferase, EC 2.3.1.35
   N-Acetylornithine + L-Glutamate ⇌ Ornithine + N-Acetyl-L-glutamate  (cytosol)
   Genes: saue:RSAU_000134

16. L-Ornithine Ammonia-Lyase (Cyclizing; L-Proline-Forming), EC 4.3.1.12
   Ornithine → L-Proline + NH3  (cytosol)
   Genes: car:cauri_1343

17. 1-pyrroline-5-carboxylate reductase, EC 1.5.1.2
   NADP + L-Proline ⇌ 1-Pyrroline-5-carboxylate + NADPH + 2 H+  (cytosol)
   Genes: fpla:A4U99_07255 or aka:TKWG_11425 or sar:SAR1579

18. 1-pyrroline-5-carboxylate reductase, EC 1.5.1.2
   NAD + L-Proline ⇌ NADH + 2 H+ + 1-Pyrroline-5-carboxylate  (cytosol)
   Genes: fpla:A4U99_07255 or aka:TKWG_11425 or sar:SAR1579

19. Proline Racemase, EC 5.1.1.4
   L-Proline → D-Proline  (cytosol)
   Genes: hdi:HDIA_0807

20. L-Ornithine:2-oxo-acid aminotransferase, EC 2.6.1.13
   2-Oxoglutarate + Ornithine ⇌ L-Glutamate5-semialdehyde + L-Glutamate  (cytosol)
   Genes: saue:RSAU_000834 or suj:SAA6159_00166

21. Amino-Acid N-Acetyltransferase, EC 2.3.1.1
   Acetyl-CoA + L-Glutamate → CoA + H+ + N-Acetyl-L-glutamate  (cytosol)
   Genes: saue:RSAU_000134 or psuu:Psuf_024680 or ade:Adeh_1022

22. ACETYLGLUTKIN-RXN, EC 2.7.2.8
   N-Acetyl-L-glutamate + ATP ⇌ ADP + n-acetylglutamyl-phosphate  (cytosol)
   Genes: saue:RSAU_000133

23. N-Acetyl-G-Glutamyl-Phosphate Reductase, Irreversible, Mitochondrial, EC 1.2.1.38
   n-acetylglutamyl-phosphate + NADPH + H+ ⇌ 2-Acetamido-5-oxopentanoate + NADP + Phosphate  (cytosol)
   Genes: saue:RSAU_000135

24. L-Glutamate 5-semialdehyde:NAD+ oxidoreductase, EC 1.2.1.88, 1.5.1.12
   H2O + NAD + L-Glutamate5-semialdehyde ⇌ NADH + L-Glutamate + 2 H+  (cytosol)
   Genes: let:O77CONTIG1_03057 or saue:RSAU_002395

25. L-erythro-4-Hydroxyglutamate:2-oxoglutarate aminotransferase, EC 2.6.1.1, 2.6.1.23
   (2S,4R)-2-amino-4-hydroxypentanedioate + 2-Oxoglutarate ⇌ (2R)-2-hydroxy-4-oxopentanedioate + L-Glutamate  (cytosol)
   Genes: tphg:FUT81_09625

26. Carbamoyl-phosphate:L-ornithine carbamoyltransferase, EC 2.1.3.3
   Ornithine + Carbamoylphosphate → Phosphate + H+ + Citrulline  (cytosol)
   Genes: sau:SA1012 or saut:SAI1T1_2019710 or sam:MW2555

27. Urea:carbon-dioxide ligase (ADP-forming), EC 6.3.4.6
   ATP + Urea + H2CO3 ⇌ ADP + Phosphate + H+ + Allophanate  (cytosol)
   Genes: thw:BMG03_12635

28. Urea-1-carboxylate amidohydrolase, EC 3.5.1.54
   Allophanate + H2O + 3 H+ → 2 CO2 + 2 NH3  (cytosol)
   Genes: ndp:E2C04_14660 or acb:A1S_1269 or rle:pRL100433 or psb:Psyr_2720

29. Creatinine amidohydrolase, EC 3.5.2.10
   Creatinine + H2O ⇌ Creatine  (cytosol)
   Genes: crs:FQB35_12790

30. ARGDC, EC 4.1.1.19
   L-Arginine + H+ ⇌ Agmatine + CO2  (cytosol)
   Genes: spor:SporoP33_09465

31. N4-Acetylaminobutanal:NAD+ oxidoreductase, EC 1.2.1.3
   N4-Acetylaminobutanal + H2O + NAD ⇌ 4-Acetamidobutanoate + NADH + 2 H+  (cytosol)
   Genes: sue:SAOV_0114 or saue:RSAU_001960 or sue:SAOV_2023

32. 4-Aminobutyraldehyde:NAD+ oxidoreductase, EC 1.2.1.3
   4-Aminobutanal + H2O + NADP ⇌ NADPH + 2 H+ + GABA  (cytosol)
   Genes: sue:SAOV_0114 or saue:RSAU_001960 or sue:SAOV_2023

33. 1-pyrroline dehydrogenase, EC 1.2.1.-, 1.2.1.19, 1.2.1.3
   H2O + NAD + 4-Aminobutanal ⇌ NADH + 2 H+ + GABA  (cytosol)
   Genes: sue:SAOV_0114 or saue:RSAU_001960 or sue:SAOV_2023